bin.5.orig (franciscozorrilla/metaGEM): Cell Envelope Biosynthesis
Organism: an organism or community that the file does not name
76 reactions and 21 genes.
The model file names no subsystems; reactions are grouped by the subsystem or pathway that their identifiers have in BiGG, VMH, KEGG or MetaCyc, so a group may be only a fragment of its pathway.

reaction | equation | compartment | EC | gene rule | PMID
3OAR40: 3-oxoacyl-[acyl-carrier-protein] reductase (n-C4:0) | Acetoacetyl-ACP + H+ + NADPH <-> (3R)-3-Hydroxyacyl-[acyl-carrier protein] + NADP+ | cytosol | 1.1.1.100 | NODE_3479_length_1612_cov_2_743096 | -
3HAD40: 3-hydroxyacyl-[acyl-carrier-protein] dehydratase (n-C4:0) | (3R)-3-Hydroxyacyl-[acyl-carrier protein] -> But-2-enoyl-[acyl-carrier protein] + H2O | cytosol | 4.2.1.58 | - | -
EAR40y: Enoyl-[acyl-carrier-protein] reductase (NADPH) (n-C4:0) | But-2-enoyl-[acyl-carrier protein] + H+ + NADPH -> Butyryl-ACP (n-C4:0ACP) + NADP+ | cytosol | 2.3.1.86 | - | -
3OAS60: 3-oxoacyl-[acyl-carrier-protein] synthase (n-C6:0) | Butyryl-ACP (n-C4:0ACP) + H+ + Malonyl-[acyl-carrier protein] -> 3-Oxohexanoyl-[acyl-carrier protein] + Acyl carrier protein + CO2 | cytosol | 2.3.1.86 | NODE_1279_length_2987_cov_2_090041 | -
3OAR60: 3-oxoacyl-[acyl-carrier-protein] reductase (n-C6:0) | 3-Oxohexanoyl-[acyl-carrier protein] + H+ + NADPH <-> (R)-3-Hydroxyhexanoyl-[acyl-carrier protein] + NADP+ | cytosol | 2.3.1.86 | NODE_3479_length_1612_cov_2_743096 | -
3HAD60: 3-hydroxyacyl-[acyl-carrier-protein] dehydratase (n-C6:0) | (R)-3-Hydroxyhexanoyl-[acyl-carrier protein] -> H2O + Trans-Hex-2-enoyl-[acyl-carrier protein] | cytosol | 4.2.1.59 | - | -
EAR60y: Enoyl-[acyl-carrier-protein] reductase (NADPH) (n-C6:0) | H+ + NADPH + Trans-Hex-2-enoyl-[acyl-carrier protein] -> Hexanoyl-ACP (n-C6:0ACP) + NADP+ | cytosol | 2.3.1.86 | - | -
3OAS80: 3-oxoacyl-[acyl-carrier-protein] synthase (n-C8:0) | H+ + Hexanoyl-ACP (n-C6:0ACP) + Malonyl-[acyl-carrier protein] -> 3-Oxooctanoyl-[acyl-carrier protein] + Acyl carrier protein + CO2 | cytosol | 2.3.1.86 | NODE_1279_length_2987_cov_2_090041 | -
3OAR80: 3-oxoacyl-[acyl-carrier-protein] reductase (n-C8:0) | 3-Oxooctanoyl-[acyl-carrier protein] + H+ + NADPH <-> (R)-3-Hydroxyoctanoyl-[acyl-carrier protein] + NADP+ | cytosol | 2.3.1.86 | NODE_3479_length_1612_cov_2_743096 | -
3HAD80: 3-hydroxyacyl-[acyl-carrier-protein] dehydratase (n-C8:0) | (R)-3-Hydroxyoctanoyl-[acyl-carrier protein] -> H2O + Trans-Oct-2-enoyl-[acyl-carrier protein] | cytosol | 4.2.1.59 | - | -
EAR80y: Enoyl-[acyl-carrier-protein] reductase (NADPH) (n-C8:0) | H+ + NADPH + Trans-Oct-2-enoyl-[acyl-carrier protein] -> NADP+ + Octanoyl-ACP (n-C8:0ACP) | cytosol | 2.3.1.86 | - | -
3OAS100: 3-oxoacyl-[acyl-carrier-protein] synthase (n-C10:0) | H+ + Malonyl-[acyl-carrier protein] + Octanoyl-ACP (n-C8:0ACP) -> 3-Oxodecanoyl-[acyl-carrier protein] + Acyl carrier protein + CO2 | cytosol | 2.3.1.86 | NODE_1279_length_2987_cov_2_090041 | -
3OAR100: 3-oxoacyl-[acyl-carrier-protein] reductase (n-C10:0) | 3-Oxodecanoyl-[acyl-carrier protein] + H+ + NADPH <-> (R)-3-Hydroxydecanoyl-[acyl-carrier protein] + NADP+ | cytosol | 2.3.1.86 | NODE_3479_length_1612_cov_2_743096 | -
3HAD100: 3-hydroxyacyl-[acyl-carrier-protein] dehydratase (n-C10:0) | (R)-3-Hydroxydecanoyl-[acyl-carrier protein] -> H2O + Trans-Dec-2-enoyl-[acyl-carrier protein] | cytosol | 4.2.1.59 | - | -
EAR100x: Enoyl-[acyl-carrier-protein] reductase (NADH) (n-C10:0) | H+ + NADH + Trans-Dec-2-enoyl-[acyl-carrier protein] -> Decanoyl-ACP (n-C10:0ACP) + NAD+ | cytosol | 2.3.1.- | - | -
3OAS120: 3-oxoacyl-[acyl-carrier-protein] synthase (n-C12:0) | Decanoyl-ACP (n-C10:0ACP) + H+ + Malonyl-[acyl-carrier protein] -> 3-Oxododecanoyl-[acyl-carrier protein] + Acyl carrier protein + CO2 | cytosol | 2.3.1.86 | NODE_1279_length_2987_cov_2_090041 | -
3OAR120: 3-oxoacyl-[acyl-carrier-protein] reductase (n-C12:0) | 3-Oxododecanoyl-[acyl-carrier protein] + H+ + NADPH <-> (R)-3-Hydroxydodecanoyl-[acyl-carrier protein] + NADP+ | cytosol | 2.3.1.86 | NODE_3479_length_1612_cov_2_743096 | -
3HAD120: 3-hydroxyacyl-[acyl-carrier-protein] dehydratase (n-C12:0) | (R)-3-Hydroxydodecanoyl-[acyl-carrier protein] -> H2O + Trans-Dodec-2-enoyl-[acyl-carrier protein] | cytosol | 4.2.1.59 | - | -
EAR120y: Enoyl-[acyl-carrier-protein] reductase (NADPH) (n-C12:0) | H+ + NADPH + Trans-Dodec-2-enoyl-[acyl-carrier protein] -> Dodecanoyl-ACP (n-C12:0ACP) + NADP+ | cytosol | 2.3.1.86 | - | -
3OAS140: 3-oxoacyl-[acyl-carrier-protein] synthase (n-C14:0) | Dodecanoyl-ACP (n-C12:0ACP) + H+ + Malonyl-[acyl-carrier protein] -> 3-Oxotetradecanoyl-[acyl-carrier protein] + Acyl carrier protein + CO2 | cytosol | 2.3.1.86 | NODE_1279_length_2987_cov_2_090041 | -
3OAR140: 3-oxoacyl-[acyl-carrier-protein] reductase (n-C14:0) | 3-Oxotetradecanoyl-[acyl-carrier protein] + H+ + NADPH <-> (R)-3-Hydroxytetradecanoyl-[acyl-carrier protein] + NADP+ | cytosol | 2.3.1.86 | NODE_3479_length_1612_cov_2_743096 | -
3HAD140: 3-hydroxyacyl-[acyl-carrier-protein] dehydratase (n-C14:0) | (R)-3-Hydroxytetradecanoyl-[acyl-carrier protein] -> H2O + Trans-Tetradec-2-enoyl-[acyl-carrier protein] | cytosol | 4.2.1.59 | - | -
EAR140y: Enoyl-[acyl-carrier-protein] reductase (NADPH) (n-C14:0) | H+ + NADPH + Trans-Tetradec-2-enoyl-[acyl-carrier protein] -> Myristoyl-ACP (n-C14:0ACP) + NADP+ | cytosol | 2.3.1.86 | - | -
AACPS4: Acyl-[acyl-carrier-protein] synthetase  (n-C16:1) | Acyl carrier protein + ATP + Hexadecenoate (n-C16:1) -> AMP + Cis-hexadec-9-enoyl-[acyl-carrier protein] (n-C16:1) + Diphosphate | cytosol | - | - | -
3OAS181: 3-oxoacyl-[acyl-carrier-protein] synthase (n-C18:1) | H+ + Cis-hexadec-9-enoyl-[acyl-carrier protein] (n-C16:1) + Malonyl-[acyl-carrier protein] -> 3-oxo-cis-vacc-11-enoyl-[acyl-carrier protein] + Acyl carrier protein + CO2 | cytosol | 2.3.1.179 | NODE_1279_length_2987_cov_2_090041 | -
3OAR181: 3-oxoacyl-[acyl-carrier-protein] reductase (n-C18:1) | 3-oxo-cis-vacc-11-enoyl-[acyl-carrier protein] + H+ + NADPH -> (R)-3-hydroxy-cis-vacc-11-enoyl-[acyl-carrier protein] + NADP+ | cytosol | 1.1.1.100 | NODE_3479_length_1612_cov_2_743096 | -
3HAD181: 3-hydroxyacyl-[acyl-carrier-protein] dehydratase (n-C18:1) | (R)-3-hydroxy-cis-vacc-11-enoyl-[acyl-carrier protein] -> H2O + Trans-3-cis-11-vacceoyl-[acyl-carrier protein] | cytosol | 4.2.1.61 | - | -
EAR181y: Enoyl-[acyl-carrier-protein] reductase (NADPH) (n-C18:1) | H+ + NADPH + Trans-3-cis-11-vacceoyl-[acyl-carrier protein] -> NADP+ + Cis-octadec-11-enoyl-[acyl-carrier protein] (n-C18:1) | cytosol | 1.3.1.10 | - | -
AACPS5: Acyl-[acyl-carrier-protein] synthetase  (n-C18:1) | Acyl carrier protein + ATP + Octadecenoate (n-C18:1) -> AMP + Cis-octadec-11-enoyl-[acyl-carrier protein] (n-C18:1) + Diphosphate | cytosol | - | - | -
AACPS7: Acyl-[acyl-carrier-protein] synthetase  (n-C12:0) | Acyl carrier protein + ATP + Dodecanoate (n-C12:0) -> AMP + Dodecanoyl-ACP (n-C12:0ACP) + Diphosphate | cytosol | 6.2.1. | - | -
3OAS161: 3-oxoacyl-[acyl-carrier-protein] synthase (n-C16:1) | H+ + Malonyl-[acyl-carrier protein] + Cis-tetradec-7-enoyl-[acyl-carrier protein] (n-C14:1) -> 3-oxo-cis-palm-9-eoyl-[acyl-carrier protein] + Acyl carrier protein + CO2 | cytosol | 2.3.1.41 | NODE_1279_length_2987_cov_2_090041 | -
3OAR161: 3-oxoacyl-[acyl-carrier-protein] reductase (n-C16:1) | 3-oxo-cis-palm-9-eoyl-[acyl-carrier protein] + H+ + NADPH -> (R)-3-hydroxy-cis-palm-9-eoyl-[acyl-carrier protein] + NADP+ | cytosol | 1.1.1.100 | NODE_3479_length_1612_cov_2_743096 | -
3HAD161: 3-hydroxyacyl-[acyl-carrier-protein] dehydratase (n-C16:1) | (R)-3-hydroxy-cis-palm-9-eoyl-[acyl-carrier protein] -> H2O + Trans-3-cis-9-palmitoleoyl-[acyl-carrier protein] | cytosol | 4.2.1.61 | - | -
EAR161y: Enoyl-[acyl-carrier-protein] reductase (NADPH) (n-C16:1) | H+ + NADPH + Trans-3-cis-9-palmitoleoyl-[acyl-carrier protein] -> Cis-hexadec-9-enoyl-[acyl-carrier protein] (n-C16:1) + NADP+ | cytosol | 1.3.1.10 | - | -
ALAALAr: D-alanine-D-alanine ligase (reversible) | 2 D-Alanine + ATP <-> ADP + D-Alanyl-D-alanine + H+ + Phosphate | cytosol | 6.3.2.4 | NODE_5552_length_1218_cov_2_219261 or NODE_5973_length_1164_cov_2_131650 | -
UGMDDS: UDP-N-acetylmuramoyl-L-alanyl-D-glutamyl-meso-2,6-diaminopimeloyl-D-alanyl-D-alanine synthetase | D-Alanyl-D-alanine + ATP + UDP-N-acetylmuramoyl-L-alanyl-D-gamma-glutamyl-meso-2,6-diaminopimelate -> ADP + H+ + Phosphate + UDP-N-acetylmuramoyl-L-alanyl-D-glutamyl-meso-2,6-diaminopimeloyl-D-alanyl-D-alanine | cytosol | 6.3.2.10 | - | -
PAPPT3: Phospho-N-acetylmuramoyl-pentapeptide-transferase (meso-2,6-diaminopimelate) | Undecaprenyl phosphate + UDP-N-acetylmuramoyl-L-alanyl-D-glutamyl-meso-2,6-diaminopimeloyl-D-alanyl-D-alanine -> Undecaprenyl-diphospho-N-acetylmuramoyl-L-alanyl-D-glutamyl-meso-2,6-diaminopimeloyl-D-alanyl-D-alanine + UMP | cytosol | 2.7.8.13 | NODE_4440_length_1394_cov_2_406273 | -
UAGPT3: UDP-N-acetylglucosamine-N-acetylmuramyl-(pentapeptide)pyrophosphoryl-undecaprenol N-acetylglucosamine transferase | UDP-N-acetyl-D-glucosamine + Undecaprenyl-diphospho-N-acetylmuramoyl-L-alanyl-D-glutamyl-meso-2,6-diaminopimeloyl-D-alanyl-D-alanine -> H+ + Undecaprenyl-diphospho-N-acetylmuramoyl-(N-acetylglucosamine)-L-ala-D-glu-meso-2,6-diaminopimeloyl-D-ala-D-ala + UDP | cytosol | 2.4.1.227 | NODE_5208_length_1265_cov_2_228099 | -
FACOAL120t2pp: Fatty-acid-CoA ligase (dodecanoate transport via vectoral Co-A coupling) | ATP [cytosol] + CoA [cytosol] + Dodecanoate (n-C12:0) [periplasm] + H+ [periplasm] -> AMP [cytosol] + Dodecanoyl-CoA (n-C12:0CoA) [cytosol] + H+ [cytosol] + Diphosphate [cytosol] | several | - | NODE_5847_length_1179_cov_2_348754 | -
FACOAE120: Fatty-acid-CoA thioesterase (dodecanoate) | Dodecanoyl-CoA (n-C12:0CoA) + H2O -> CoA + Dodecanoate (n-C12:0) + H+ | cytosol | 3.1.2.2 | - | -
FACOAL140t2pp: Fatty-acid-CoA ligase (tetradecanoate transport via vectoral Co-A coupling) | ATP [cytosol] + CoA [cytosol] + H+ [periplasm] + Tetradecanoate (n-C14:0) [periplasm] -> AMP [cytosol] + H+ [cytosol] + Diphosphate [cytosol] + Tetradecanoyl-CoA (n-C14:0CoA) [cytosol] | several | - | NODE_5847_length_1179_cov_2_348754 | -
FACOAE140: Fatty-acid-CoA thioesterase (tetradecanoate) | H2O + Tetradecanoyl-CoA (n-C14:0CoA) -> CoA + H+ + Tetradecanoate (n-C14:0) | cytosol | 3.1.2.2 | - | -
FACOAL141t2pp: Fatty-acid-CoA ligase (tetradecenoate transport via vectoral Co-A coupling) | ATP [cytosol] + CoA [cytosol] + H+ [periplasm] + Tetradecenoate (n-C14:1) [periplasm] -> AMP [cytosol] + H+ [cytosol] + Diphosphate [cytosol] + Tetradecenoyl-CoA (n-C14:1CoA) [cytosol] | several | - | NODE_5847_length_1179_cov_2_348754 | -
FACOAE141: Fatty-acid-CoA thioesterase (tetradecenoate) | H2O + Tetradecenoyl-CoA (n-C14:1CoA) -> CoA + H+ + Tetradecenoate (n-C14:1) | cytosol | - | - | -
FACOAL160t2pp: Fatty-acid-CoA ligase (hexadecanoate transport via vectoral Co-A coupling) | ATP [cytosol] + CoA [cytosol] + H+ [periplasm] + Hexadecanoate (n-C16:0) [periplasm] -> AMP [cytosol] + H+ [cytosol] + Palmitoyl-CoA (n-C16:0CoA) [cytosol] + Diphosphate [cytosol] | several | - | NODE_5847_length_1179_cov_2_348754 | -
FACOAE160: Fatty-acid-CoA thioesterase (hexadecanoate) | H2O + Palmitoyl-CoA (n-C16:0CoA) -> CoA + H+ + Hexadecanoate (n-C16:0) | cytosol | 3.1.2.22 | - | -
FACOAL161t2pp: Fatty-acid-CoA ligase (hexadecenoate transport via vectoral Co-A coupling) | ATP [cytosol] + CoA [cytosol] + H+ [periplasm] + Hexadecenoate (n-C16:1) [periplasm] -> AMP [cytosol] + H+ [cytosol] + Hexadecenoyl-CoA (n-C16:1CoA) [cytosol] + Diphosphate [cytosol] | several | - | NODE_5847_length_1179_cov_2_348754 | -
FACOAE161: Fatty-acid-CoA thioesterase (hexadecenoate) | H2O + Hexadecenoyl-CoA (n-C16:1CoA) -> CoA + H+ + Hexadecenoate (n-C16:1) | cytosol | - | - | -
FACOAL180t2pp: Fatty-acid-CoA ligase (octadecanoate transport via vectoral Co-A coupling) | ATP [cytosol] + CoA [cytosol] + H+ [periplasm] + Octadecanoate (n-C18:0) [periplasm] -> AMP [cytosol] + H+ [cytosol] + Diphosphate [cytosol] + Stearoyl-CoA (n-C18:0CoA) [cytosol] | several | - | NODE_5847_length_1179_cov_2_348754 | -
FACOAE180: Fatty-acid-CoA thioesterase (octadecanoate) | H2O + Stearoyl-CoA (n-C18:0CoA) -> CoA + H+ + Octadecanoate (n-C18:0) | cytosol | 3.1.2.2 | - | -
FACOAL181t2pp: Fatty-acid-CoA ligase (octadecenoate transport via vectoral Co-A coupling) | ATP [cytosol] + CoA [cytosol] + H+ [periplasm] + Octadecenoate (n-C18:1) [periplasm] -> AMP [cytosol] + H+ [cytosol] + Octadecenoyl-CoA (n-C18:1CoA) [cytosol] + Diphosphate [cytosol] | several | - | NODE_5847_length_1179_cov_2_348754 | -
FACOAE181: Fatty-acid-CoA thioesterase (octadecenoate) | H2O + Octadecenoyl-CoA (n-C18:1CoA) -> CoA + H+ + Octadecenoate (n-C18:1) | cytosol | - | - | -
FACOAL60t2pp: Fatty-acid-CoA ligase (hexanoate transport via vectoral Co-A coupling) | ATP [cytosol] + CoA [cytosol] + H+ [periplasm] + Hexanoate (n-C6:0) [periplasm] -> AMP [cytosol] + H+ [cytosol] + Hexanoyl-CoA (n-C6:0CoA) [cytosol] + Diphosphate [cytosol] | several | - | NODE_5847_length_1179_cov_2_348754 | -
FACOAE60: Fatty-acid-CoA thioesterase (hexanoate) | H2O + Hexanoyl-CoA (n-C6:0CoA) -> CoA + H+ + Hexanoate (n-C6:0) | cytosol | - | - | -
G1PACT: Glucosamine-1-phosphate N-acetyltransferase | Acetyl-CoA + D-Glucosamine 1-phosphate -> N-Acetyl-D-glucosamine 1-phosphate + CoA + H+ | cytosol | 2.3.1.157 | NODE_7677_length_1010_cov_1_802094 | -
UAGDP: UDP-N-acetylglucosamine diphosphorylase | N-Acetyl-D-glucosamine 1-phosphate + H+ + UTP -> Diphosphate + UDP-N-acetyl-D-glucosamine | cytosol | 2.7.7.23 | NODE_7677_length_1010_cov_1_802094 | -
UAGCVT: UDP-N-acetylglucosamine 1-carboxyvinyltransferase | Phosphoenolpyruvate + UDP-N-acetyl-D-glucosamine -> Phosphate + UDP-N-acetyl-3-O-(1-carboxyvinyl)-D-glucosamine | cytosol | 2.5.1.7 | NODE_4428_length_1396_cov_2_319165 | -
UAPGR: UDP-N-acetylenolpyruvoylglucosamine reductase | H+ + NADPH + UDP-N-acetyl-3-O-(1-carboxyvinyl)-D-glucosamine -> NADP+ + UDP-N-acetylmuramate | cytosol | 1.3.1.98 | NODE_605_length_4764_cov_2_269696 | -
UAMAS: UDP-N-acetylmuramoyl-L-alanine synthetase | L-Alanine + ATP + UDP-N-acetylmuramate -> ADP + H+ + Phosphate + UDP-N-acetylmuramoyl-L-alanine | cytosol | 6.3.2.8 | NODE_4622_length_1360_cov_2_681992 | -
UAMAGS: UDP-N-acetylmuramoyl-L-alanyl-D-glutamate synthetase | ATP + D-Glutamate + UDP-N-acetylmuramoyl-L-alanine -> ADP + H+ + Phosphate + UDP-N-acetylmuramoyl-L-alanyl-D-glutamate | cytosol | 6.3.2.9 | NODE_2062_length_2231_cov_2_100184 | -
UAAGDS: UDP-N-acetylmuramoyl-L-alanyl-D-glutamyl-meso-2,6-diaminopimelate synthetase | Meso-2,6-Diaminoheptanedioate + ATP + UDP-N-acetylmuramoyl-L-alanyl-D-glutamate -> ADP + H+ + Phosphate + UDP-N-acetylmuramoyl-L-alanyl-D-gamma-glutamyl-meso-2,6-diaminopimelate | cytosol | 6.3.2.13 | NODE_1563_length_2635_cov_2_533721 or NODE_3454_length_1619_cov_2_458440 | -
GALUi: UTP-glucose-1-phosphate uridylyltransferase (irreversible) | D-Glucose 1-phosphate + H+ + UTP -> Diphosphate + UDPglucose | cytosol | 2.7.7.9 | NODE_2163_length_2155_cov_2_598571 | -
GF6PTA: Glutamine-fructose-6-phosphate transaminase | D-Fructose 6-phosphate + L-Glutamine -> D-Glucosamine 6-phosphate + L-Glutamate | cytosol | 2.6.1.16 | NODE_5261_length_1257_cov_2_059068 | -
PGAMT: Phosphoglucosamine mutase | D-Glucosamine 1-phosphate <-> D-Glucosamine 6-phosphate | cytosol | 5.4.2.10 | NODE_4190_length_1445_cov_2_176259 | -
GLUR: Glutamate racemase | D-Glutamate <-> L-Glutamate | cytosol | 5.1.1.3 | - | -
MDDCP5ex: Murein D,D-carboxypeptidase (murein5p3p) (periplasm) | H2O + Two linked disacharide pentapeptide and tripeptide murein units (uncrosslinked, middle of chain) -> D-Alanine + Two linked disacharide tetrapeptide and tripeptide murein units (uncrosslinked, middle of chain) | extracellular space | 3.4.16.4 | NODE_3318_length_1659_cov_2_522444 | -
MPTGex: Murein polymerizing transglycosylase | 2 Undecaprenyl-diphospho-N-acetylmuramoyl-(N-acetylglucosamine)-L-ala-D-glu-meso-2,6-diaminopimeloyl-D-ala-D-ala -> 2 H+ + Two linked disacharide pentapeptide murein units (uncrosslinked, middle of chain) + 2 Undecaprenyl diphosphate | extracellular space | - | NODE_3470_length_1614_cov_2_052598 | -
MCTP1Aex: Murein crosslinking transpeptidase 1A:(A2pm->D-ala) (periplasm) | Two linked disacharide pentapeptide murein units (uncrosslinked, middle of chain) -> D-Alanine + Two disacharide linked murein units, pentapeptide crosslinked tetrapeptide (A2pm->D-ala) (middle of chain) | extracellular space | - | NODE_2387_length_2035_cov_1_886869 or NODE_3470_length_1614_cov_2_052598 | -
MDDCP1ex: Murein D,D-carboxypeptidase (murein5px4p) (periplasm) | H2O + Two disacharide linked murein units, pentapeptide crosslinked tetrapeptide (A2pm->D-ala) (middle of chain) -> D-Alanine + Two disacharide linked murein units, tetrapeptide corsslinked tetrapeptide (A2pm->D-ala) (middle of chain) | extracellular space | 3.4.16.4 | NODE_3318_length_1659_cov_2_522444 | -
MCTP1Bex: Murein crosslinking transpeptidase 1B:(A2pm->A2pm) (periplasm) | Two linked disacharide pentapeptide murein units (uncrosslinked, middle of chain) -> D-Alanyl-D-alanine + Two disacharide linked murein units, pentapeptide corsslinked tripeptide (A2pm->A2pm) (middle of chain) | extracellular space | - | NODE_3470_length_1614_cov_2_052598 | -
MDDCP3ex: Murein D,D-carboxypeptidase (murein5p5p) (periplasm) | H2O + Two linked disacharide pentapeptide murein units (uncrosslinked, middle of chain) -> D-Alanine + Two linked disacharide pentapeptide and tetrapeptide murein units (uncrosslinked, middle of chain) | extracellular space | 3.4.16.4 | NODE_3318_length_1659_cov_2_522444 | -
MDDCP4ex: Murein D,D-carboxypeptidase (murein5p4p) (periplasm) | H2O + Two linked disacharide pentapeptide and tetrapeptide murein units (uncrosslinked, middle of chain) -> D-Alanine + Two linked disacharide tetrapeptide murein units (uncrosslinked, middle of chain) | extracellular space | 3.4.16.4 | NODE_3318_length_1659_cov_2_522444 | -
MPTG2ex: Murein polymerizing transglycosylase 2 (three linked units) | Two linked disacharide pentapeptide murein units (uncrosslinked, middle of chain) + Undecaprenyl-diphospho-N-acetylmuramoyl-(N-acetylglucosamine)-L-ala-D-glu-meso-2,6-diaminopimeloyl-D-ala-D-ala -> H+ + Three linked disacharide pentapeptide murein units (uncrosslinked, middle of chain) + Undecaprenyl diphosphate | extracellular space | - | NODE_3470_length_1614_cov_2_052598 | -
MCTP2Aex: Murein crosslinking transpeptidase 1A:(A2pm->D-ala) (periplasm) | Three linked disacharide pentapeptide murein units (uncrosslinked, middle of chain) -> 2 D-Alanine + Three disacharide linked murein units (pentapeptide crosslinked tetrapeptide (A2pm->D-ala) tetrapeptide corsslinked tetrapeptide (A2pm->D-ala)) (middle of chain) | extracellular space | - | NODE_2387_length_2035_cov_1_886869 or NODE_3470_length_1614_cov_2_052598 | -
MDDCP2ex: Murein D,D-carboxypeptidase (murein5px4px4p) (periplasm) | H2O + Three disacharide linked murein units (pentapeptide crosslinked tetrapeptide (A2pm->D-ala) tetrapeptide corsslinked tetrapeptide (A2pm->D-ala)) (middle of chain) -> D-Alanine + Three disacharide linked murein units (tetrapeptide crosslinked tetrapeptide (A2pm->D-ala) & tetrapeptide corsslinked tetrapeptide (A2pm->D-ala)) (middle of chain) | extracellular space | 3.4.16.4 | NODE_3318_length_1659_cov_2_522444 | -
UDCPDP: Undecaprenyl-diphosphatase | H2O + Undecaprenyl diphosphate -> H+ + Phosphate + Undecaprenyl phosphate | cytosol | - | NODE_889_length_3748_cov_2_350393 | -

Genes: NODE_3479_length_1612_cov_2_743096, NODE_1279_length_2987_cov_2_090041, NODE_5552_length_1218_cov_2_219261, NODE_5973_length_1164_cov_2_131650, NODE_5847_length_1179_cov_2_348754, NODE_7677_length_1010_cov_1_802094, NODE_2163_length_2155_cov_2_598571, NODE_5261_length_1257_cov_2_059068, NODE_2387_length_2035_cov_1_886869, NODE_3470_length_1614_cov_2_052598, NODE_3318_length_1659_cov_2_522444, NODE_4440_length_1394_cov_2_406273, NODE_4190_length_1445_cov_2_176259, NODE_1563_length_2635_cov_2_533721, NODE_3454_length_1619_cov_2_458440, NODE_4428_length_1396_cov_2_319165, NODE_5208_length_1265_cov_2_228099, NODE_2062_length_2231_cov_2_100184, NODE_4622_length_1360_cov_2_681992, NODE_605_length_4764_cov_2_269696, NODE_889_length_3748_cov_2_350393